Organism: Bos taurus
Category: Metabolite Pathway / Metabolic
Propagated by homology from SMP0022597

Summary:
A triglyceride (TG, triacylglycerol, TAG, or triacylglyceride) is an ester derived from glycerol and three fatty acids. Triglycerides are the main constituents of body fat in humans and other animals, as well as vegetable fat. They are also present in the blood to enable the bidirectional transference of adipose fat and blood glucose from the liver, and are a major component of human skin oils. (Wikipedia) De novo biosynthesis of triglycerides is also known as the phosphatidic acid pathway, and it is mainly associated with the liver and adipose tissue. All membrane-localized enzymes are coloured dark green in the image. First, dihydroxyacetone phosphate (or glycerone phosphate) from glycolysis is used by the cytosolic enzyme glycerol-3-phosphate dehydrogenase [NAD(+)] to synthesize sn-glycerol 3-phosphate. Second, the mitochondrial outer membrane enzyme glycerol-3-phosphate acyltransferase esterifies an acyl-group to the sn-1 position of sn-glycerol 3-phosphate to form 1-acyl-sn-glycerol 3-phosphate (lysophosphatidic acid or LPA). The next three steps are localized to the endoplasmic reticulum membrane. The enzyme 1-acyl-sn-glycerol-3-phosphate acyltransferase converts LPA into phosphatidic acid (1,2-diacyl-sn-glycerol 3-phosphate) by esterifying an acyl-group to the sn-2 position of the glycerol backbone. Next, magnesium-dependent phosphatidate phosphatase catalyzes the conversion of phosphatidic acid into diacylglycerol. Last, the enzyme diacylglycerol O-acyltransferase synthesizes triacylglycerol from diacylglycerol and a fatty acyl-CoA.

Reactions among these elements:
1. Dihydroxyacetone phosphate + NADH => Glycerol 3-phosphate + NAD; catalyst: Glycerol-3-phosphate dehydrogenase [NAD(+)], cytoplasmic (GPD1)
2. Gondoyl-CoA + Glycerol 3-phosphate => Coenzyme A + LysoPA(20:1(11Z)/0:0); catalyst: Glycerol-3-phosphate acyltransferase (GNPAT)
3. LysoPA(20:1(11Z)/0:0) + Pentadecanoyl-CoA => Coenzyme A + PA(20:1(11Z)/15:0); catalyst: 1-Acyl-sn-glycerol-3-phosphate acyltransferase
4. PA(20:1(11Z)/15:0) + Water => DG(20:1(11Z)/15:0/0:0) + Phosphate; catalyst: Phosphatidate phosphatase
5. DG(20:1(11Z)/15:0/0:0) + Docosahexaenoyl-CoA => TG(20:1(11Z)/15:0/22:6(4Z,7Z,10Z,13Z,16Z,19Z)) + Coenzyme A; catalyst: Diacylglycerol O-acyltransferase

Proteins:
Glycerol-3-phosphate dehydrogenase [NAD(+)], cytoplasmic (GPD1, Q5EA88)

Metabolites:
Coenzyme A; DG(20:1(11Z)/15:0/0:0); Dihydroxyacetone phosphate; Docosahexaenoyl-CoA; Glycerol 3-phosphate; Gondoyl-CoA; Hydrogen Ion; LysoPA(20:1(11Z)/0:0); NAD; NADH; PA(20:1(11Z)/15:0); Pentadecanoyl-CoA; Phosphate; TG(20:1(11Z)/15:0/22:6(4Z,7Z,10Z,13Z,16Z,19Z)); Water

References:
PMID 16305752, PMID 16276094, PMID 11860120, PMID 19393038, PMID 11827942, PMID 12077321

Pathway: De Novo Triacylglycerol Biosynthesis TG(20:1(11Z)/15:0/22:6(4Z,7Z,10Z,13Z,16Z,19Z)) (SMP0155285)